# Metabolic pathways - Bacteroides faecium (part 2 of 6)
KEGG pathway bfc01100
Organism: Bacteroides faecium (Prokaryotes > Bacteria > Bacteroidota > Bacteroides)
The steps and any description are KEGG's general ones. This genome's genes are matched to them by orthology.

Lysine biosynthesis, DAP aminotransferase pathway, aspartate => lysine (module M00527, complete in this genome)
7) meso-2,6-Diaminoheptanedioate <=> L-Lysine. meso-2,6-Diaminoheptanedioate <=> L-Lysine + CO2 (R00451, EC 4.1.1.20). Catalysed by diaminopimelate decarboxylase: lysA (BacF7301_21525).

De novo pyrimidine biosynthesis, glutamine (+ PRPP) => UMP (module M00051, complete in this genome)
1) L-Glutamine <=> Carbamoyl phosphate. 2 ATP + L-Glutamine + HCO3- + H2O <=> 2 ADP + Orthophosphate + L-Glutamate + Carbamoyl phosphate (R00575, EC 6.3.5.5). Catalysed by carbamoyl-phosphate synthase large subunit: carB (BacF7301_08590), BacF7301_13835, carB (BacF7301_20350); carbamoyl-phosphate synthase small subunit: carA (BacF7301_20355).
2) Carbamoyl phosphate <=> N-Carbamoyl-L-aspartate. Carbamoyl phosphate + L-Aspartate <=> Orthophosphate + N-Carbamoyl-L-aspartate (R01397, EC 2.1.3.2). Catalysed by aspartate carbamoyltransferase catalytic subunit: pyrB (BacF7301_19095); aspartate carbamoyltransferase regulatory subunit: BacF7301_19100.
3) N-Carbamoyl-L-aspartate <=> (S)-Dihydroorotate. (S)-Dihydroorotate + H2O <=> N-Carbamoyl-L-aspartate (R01993, EC 3.5.2.3). Catalysed by dihydroorotase: BacF7301_15090.
4) (S)-Dihydroorotate <=> Orotate. (S)-Dihydroorotate + Fumarate <=> Orotate + Succinate (R01867, EC 1.3.98.1). Catalysed by dihydroorotate dehydrogenase (fumarate): BacF7301_21290. Alternatively: (S)-Dihydroorotate + Quinone <=> Orotate + Hydroquinone (R01868, EC 1.3.5.2). Catalysed by dihydroorotate dehydrogenase: BacF7301_17485. Alternatively: (S)-Dihydroorotate + NAD+ <=> Orotate + H+ + NADH (R01869, EC 1.3.1.14). Catalysed by dihydroorotate dehydrogenase electron transfer subunit: BacF7301_18220; dihydroorotate dehydrogenase (NAD+) catalytic subunit: BacF7301_18215.
5) Orotate + 5-Phospho-alpha-D-ribose 1-diphosphate <=> Orotidine 5'-phosphate. Orotidine 5'-phosphate + Diphosphate <=> Orotate + 5-Phospho-alpha-D-ribose 1-diphosphate (R01870, EC 2.4.2.10). Catalysed by orotate phosphoribosyltransferase: BacF7301_08145.
6) Orotidine 5'-phosphate <=> UMP. Orotidine 5'-phosphate <=> UMP + CO2 (R00965, EC 4.1.1.23). Catalysed by orotidine-5'-phosphate decarboxylase: pyrF (BacF7301_10850).

Gluconeogenesis, oxaloacetate => fructose-6P (module M00003, complete in this genome)
1) Oxaloacetate <=> Phosphoenolpyruvate. ATP + Oxaloacetate <=> ADP + Phosphoenolpyruvate + CO2 (R00341, EC 4.1.1.49). Catalysed by phosphoenolpyruvate carboxykinase (ATP): pckA (BacF7301_02630).
2) Phosphoenolpyruvate <=> 2-Phospho-D-glycerate. Reaction R00658 (eno), as in step 9 of module M00001.
3) 2-Phospho-D-glycerate <=> 3-Phospho-D-glycerate. Reaction R01518 (gpmA, BacF7301_06530, BacF7301_01035), as in step 8 of module M00001.
4) 3-Phospho-D-glycerate <=> 3-Phospho-D-glyceroyl phosphate. Reaction R01512 (BacF7301_23365), as in step 7 of module M00001.
5) 3-Phospho-D-glyceroyl phosphate <=> D-Glyceraldehyde 3-phosphate. Reaction R01061 (gap), as in step 6 of module M00001.
6) D-Glyceraldehyde 3-phosphate <=> Glycerone phosphate. Reaction R01015 (BacF7301_09345), as in step 5 of module M00001.
7) Glycerone phosphate + D-Glyceraldehyde 3-phosphate <=> D-Fructose 1,6-bisphosphate. Reaction R01068 (BacF7301_23470, BacF7301_23195), as in step 4 of module M00001.
8) D-Fructose 1,6-bisphosphate <=> D-Fructose 6-phosphate. D-Fructose 1,6-bisphosphate + H2O <=> D-Fructose 6-phosphate + Orthophosphate (R00762, EC 3.1.3.11). Catalysed by fructose-1,6-bisphosphatase III: BacF7301_16630.

PreQ1 biosynthesis, GTP => 7-Aminomethyl-7-deazaguanine (module M00988, complete in this genome)
1) GTP <=> Formamidopyrimidine nucleoside triphosphate. Reaction R00428 (folE), as in step 1 of module M00126.
2) Formamidopyrimidine nucleoside triphosphate <=> 2,5-Diaminopyrimidine nucleoside triphosphate. Reaction R05046 (folE), as in step 2 of module M00126.
3) 2,5-Diaminopyrimidine nucleoside triphosphate <=> 2,5-Diamino-6-(5'-triphosphoryl-3',4'-trihydroxy-2'-oxopentyl)-amino-4-oxopyrimidine. Reaction R05048 (folE), as in step 3 of module M00126.
4) 2,5-Diamino-6-(5'-triphosphoryl-3',4'-trihydroxy-2'-oxopentyl)-amino-4-oxopyrimidine <=> 7,8-Dihydroneopterin 3'-triphosphate. Reaction R04639 (folE), as in step 4 of module M00126.
5) 7,8-Dihydroneopterin 3'-triphosphate <=> 6-Carboxy-5,6,7,8-tetrahydropterin. 7,8-Dihydroneopterin 3'-triphosphate + H2O <=> 6-Carboxy-5,6,7,8-tetrahydropterin + Acetaldehyde + Triphosphate (R09959, EC 4.1.2.50). Catalysed by 6-pyruvoyltetrahydropterin/6-carboxytetrahydropterin synthase: BacF7301_11975.
6) 6-Carboxy-5,6,7,8-tetrahydropterin <=> 7-Carboxy-7-carbaguanine. 6-Carboxy-5,6,7,8-tetrahydropterin <=> 7-Carboxy-7-carbaguanine + Ammonia (R10002, EC 4.3.99.3). Catalysed by 7-carboxy-7-deazaguanine synthase: BacF7301_11980.
7) 7-Carboxy-7-carbaguanine <=> 7-Cyano-7-carbaguanine. 2 ATP + Ammonia + 7-Carboxy-7-carbaguanine <=> 2 AMP + 2 Diphosphate + 7-Cyano-7-carbaguanine (R09978, EC 6.3.4.20). Catalysed by 7-cyano-7-deazaguanine synthase: queC (BacF7301_22855).
8) 7-Cyano-7-carbaguanine <=> 7-Aminomethyl-7-carbaguanine. 7-Aminomethyl-7-carbaguanine + 2 NADP+ <=> 7-Cyano-7-carbaguanine + 2 NADPH + 2 H+ (R07605, EC 1.7.1.13). Catalysed by 7-cyano-7-deazaguanine reductase: queF (BacF7301_22850).

Tryptophan biosynthesis, chorismate => tryptophan (module M00023, complete in this genome)
1) Chorismate <=> Anthranilate. Chorismate + Ammonia <=> Anthranilate + Pyruvate + H2O (R00985, EC 4.1.3.27). Catalysed by anthranilate synthase component I: BacF7301_20555; anthranilate synthase component II: BacF7301_20560. Alternatively: Chorismate + L-Glutamine <=> Anthranilate + Pyruvate + L-Glutamate (R00986, EC 4.1.3.27). Catalysed by anthranilate synthase component I: BacF7301_20555; anthranilate synthase component II: BacF7301_20560.
2) Anthranilate <=> N-(5-Phospho-D-ribosyl)anthranilate. N-(5-Phospho-D-ribosyl)anthranilate + Diphosphate <=> Anthranilate + 5-Phospho-alpha-D-ribose 1-diphosphate (R01073, EC 2.4.2.18). Catalysed by anthranilate phosphoribosyltransferase: trpD (BacF7301_20565).
3) N-(5-Phospho-D-ribosyl)anthranilate <=> 1-(2-Carboxyphenylamino)-1-deoxy-D-ribulose 5-phosphate (R03509, EC 5.3.1.24). Catalysed by phosphoribosylanthranilate isomerase: BacF7301_20575.
4) 1-(2-Carboxyphenylamino)-1-deoxy-D-ribulose 5-phosphate <=> Indoleglycerol phosphate. 1-(2-Carboxyphenylamino)-1-deoxy-D-ribulose 5-phosphate <=> Indoleglycerol phosphate + CO2 + H2O (R03508, EC 4.1.1.48). Catalysed by indole-3-glycerol phosphate synthase: trpC (BacF7301_20570).
5) Indoleglycerol phosphate <=> L-Tryptophan. L-Serine + Indoleglycerol phosphate <=> L-Tryptophan + D-Glyceraldehyde 3-phosphate + H2O (R02722, EC 4.2.1.20). Catalysed by tryptophan synthase alpha chain: BacF7301_20580; tryptophan synthase beta chain: trpB (BacF7301_20550); tryptophan synthase beta chain: BacF7301_13640.

Guanine ribonucleotide biosynthesis, IMP => GDP,GTP (module M00050, complete in this genome)
1) IMP <=> Xanthosine 5'-phosphate. IMP + NAD+ + H2O <=> Xanthosine 5'-phosphate + NADH + H+ (R01130, EC 1.1.1.205). Catalysed by IMP dehydrogenase: guaB (BacF7301_08500).
2) Xanthosine 5'-phosphate <=> GMP. ATP + Xanthosine 5'-phosphate + Ammonia <=> AMP + Diphosphate + GMP (R01230, EC 6.3.5.2). Catalysed by GMP synthase (glutamine-hydrolysing): guaA (BacF7301_01130), guaA (BacF7301_11140). Alternatively: ATP + Xanthosine 5'-phosphate + L-Glutamine + H2O <=> AMP + Diphosphate + GMP + L-Glutamate (R01231, EC 6.3.5.2). Catalysed by GMP synthase (glutamine-hydrolysing): guaA.
3) GMP <=> GDP. ATP + GMP <=> ADP + GDP (R00332, EC 2.7.4.8). Catalysed by guanylate kinase: gmk (BacF7301_25135).
4) GDP <=> GTP. ATP + GDP <=> ADP + GTP (R00330, EC 2.7.4.6). Catalysed by nucleoside-diphosphate kinase: ndk (BacF7301_09325).

Pyrimidine ribonucleotide biosynthesis, UMP => UDP/UTP,CDP/CTP (module M00052, complete in this genome)
1) UMP <=> UDP. ATP + UMP <=> ADP + UDP (R00158, EC 2.7.4.22). Catalysed by uridylate kinase: BacF7301_00495.
2) UDP <=> UTP. ATP + UDP <=> ADP + UTP (R00156, EC 2.7.4.6). Catalysed by nucleoside-diphosphate kinase: ndk.
3) UTP <=> CTP. ATP + UTP + Ammonia <=> ADP + Orthophosphate + CTP (R00571, EC 6.3.4.2). Catalysed by CTP synthase: BacF7301_20040. Alternatively: ATP + UTP + L-Glutamine + H2O <=> ADP + Orthophosphate + CTP + L-Glutamate (R00573, EC 6.3.4.2). Catalysed by CTP synthase: BacF7301_20040.
4) CTP <=> CDP. ATP + CDP <=> ADP + CTP (R00570, EC 2.7.4.6). Catalysed by nucleoside-diphosphate kinase: ndk.

NAD biosynthesis, aspartate => quinolinate => NAD (module M00115, complete in this genome)
1) L-Aspartate <=> Iminoaspartate. L-Aspartate + Oxygen <=> Iminoaspartate + Hydrogen peroxide (R00481, EC 1.4.3.16). Catalysed by L-aspartate oxidase: nadB (BacF7301_05015).
2) Iminoaspartate <=> Quinolinate. Quinolinate + 2 H2O + Orthophosphate <=> Iminoaspartate + Glycerone phosphate (R04292, EC 2.5.1.72). Catalysed by quinolinate synthase: nadA (BacF7301_04770).
3) Quinolinate <=> Nicotinate D-ribonucleotide. Nicotinate D-ribonucleotide + Diphosphate + CO2 <=> Quinolinate + 5-Phospho-alpha-D-ribose 1-diphosphate (R03348, EC 2.4.2.19). Catalysed by nicotinate-nucleotide pyrophosphorylase (carboxylating): nadC (BacF7301_22795).
4) Nicotinate D-ribonucleotide <=> Deamino-NAD+. ATP + Nicotinate D-ribonucleotide <=> Diphosphate + Deamino-NAD+ (R03005, EC 2.7.7.18). Catalysed by nicotinate-nucleotide adenylyltransferase: BacF7301_25140.
5) Deamino-NAD+ <=> NAD+. ATP + Deamino-NAD+ + L-Glutamine + H2O <=> AMP + Diphosphate + NAD+ + L-Glutamate (R00257, EC 6.3.5.1). Catalysed by NAD+ synthase (glutamine-hydrolysing): BacF7301_14940.

Pantothenate biosynthesis, valine/L-aspartate => pantothenate (module M00119, complete in this genome)
1) L-Valine <=> 3-Methyl-2-oxobutanoic acid. Reaction R01214 (BacF7301_08790), as in step 5 of module M00019.
2) 3-Methyl-2-oxobutanoic acid <=> 2-Dehydropantoate. 5,10-Methylenetetrahydrofolate + 3-Methyl-2-oxobutanoic acid + H2O <=> Tetrahydrofolate + 2-Dehydropantoate (R01226, EC 2.1.2.11). Catalysed by 3-methyl-2-oxobutanoate hydroxymethyltransferase: panB (BacF7301_19335).
3) 2-Dehydropantoate <=> (R)-Pantoate. (R)-Pantoate + NADP+ <=> 2-Dehydropantoate + NADPH + H+ (R02472, EC 1.1.1.169). Catalysed by 2-dehydropantoate 2-reductase: BacF7301_04685.
4) New starting compound: L-Aspartate <=> beta-Alanine. L-Aspartate <=> beta-Alanine + CO2 (R00489, EC 4.1.1.11, 4.1.1.15). Catalysed by aspartate 1-decarboxylase: BacF7301_11215; glutamate decarboxylase: BacF7301_01795.
5) (R)-Pantoate + beta-Alanine <=> Pantothenate. ATP + (R)-Pantoate + beta-Alanine <=> AMP + Diphosphate + Pantothenate (R02473, EC 6.3.2.1). Catalysed by pantoate--beta-alanine ligase: BacF7301_11210.

Coenzyme A biosynthesis, pantothenate => CoA (module M00120, complete in this genome)
1) Pantothenate <=> D-4'-Phosphopantothenate. ATP + Pantothenate <=> ADP + D-4'-Phosphopantothenate (R03018, EC 2.7.1.33). Catalysed by type III pantothenate kinase: BacF7301_11650.
2) D-4'-Phosphopantothenate <=> (R)-4'-Phosphopantothenoyl-L-cysteine. CTP + D-4'-Phosphopantothenate + L-Cysteine <=> CMP + Diphosphate + (R)-4'-Phosphopantothenoyl-L-cysteine (R04231, EC 6.3.2.5). Catalysed by phosphopantothenoylcysteine decarboxylase / phosphopantothenate---cysteine ligase: coaBC (BacF7301_21455).
3) (R)-4'-Phosphopantothenoyl-L-cysteine <=> Pantetheine 4'-phosphate. (R)-4'-Phosphopantothenoyl-L-cysteine <=> Pantetheine 4'-phosphate + CO2 (R03269, EC 4.1.1.36). Catalysed by phosphopantothenoylcysteine decarboxylase / phosphopantothenate---cysteine ligase: coaBC.
4) Pantetheine 4'-phosphate <=> Dephospho-CoA. ATP + Pantetheine 4'-phosphate <=> Diphosphate + Dephospho-CoA (R03035, EC 2.7.7.3). Catalysed by pantetheine-phosphate adenylyltransferase: coaD (BacF7301_03940).
5) Dephospho-CoA <=> CoA. ATP + Dephospho-CoA <=> ADP + CoA (R00130, EC 2.7.1.24). Catalysed by dephospho-CoA kinase: BacF7301_13225.

Biotin biosynthesis, pimeloyl-ACP/CoA => biotin (module M00123, complete in this genome)
1) Pimeloyl-[acyl-carrier protein] <=> 8-Amino-7-oxononanoate. Pimeloyl-[acyl-carrier protein] + L-Alanine <=> 8-Amino-7-oxononanoate + Acyl-carrier protein + CO2 (R10124, EC 2.3.1.47). Catalysed by 8-amino-7-oxononanoate synthase: BacF7301_18325, BacF7301_22055.
2) New starting compound: Pimeloyl-CoA <=> 8-Amino-7-oxononanoate. Pimeloyl-CoA + L-Alanine <=> 8-Amino-7-oxononanoate + CoA + CO2 (R03210, EC 2.3.1.47). Catalysed by 8-amino-7-oxononanoate synthase: BacF7301_18325, BacF7301_22055.
3) 8-Amino-7-oxononanoate <=> 7,8-Diaminononanoate. S-Adenosyl-L-methionine + 8-Amino-7-oxononanoate <=> S-Adenosyl-4-methylthio-2-oxobutanoate + 7,8-Diaminononanoate (R03231, EC 2.6.1.62). Catalysed by adenosylmethionine---8-amino-7-oxononanoate aminotransferase: BacF7301_22050.
4) 7,8-Diaminononanoate <=> Dethiobiotin. ATP + 7,8-Diaminononanoate + CO2 <=> ADP + Orthophosphate + Dethiobiotin (R03182, EC 6.3.3.3). Catalysed by dethiobiotin synthetase: bioD (BacF7301_22070).
5) Dethiobiotin <=> Biotin. Dethiobiotin + Sulfur donor + 2 S-Adenosyl-L-methionine + 2 e- + 2 H+ <=> Biotin + 2 L-Methionine + 2 5'-Deoxyadenosine (R01078, EC 2.8.1.6). Catalysed by biotin synthase: hydE (BacF7301_24090).

Galacturonate degradation, bacteria, galacturonate => pyruvate + glyceraldehyde-3P (module M00631, complete in this genome)
1) D-Galacturonate <=> D-Tagaturonate (R01983, EC 5.3.1.12). Catalysed by glucuronate isomerase: uxaC (BacF7301_18500).
2) D-Tagaturonate <=> D-Altronate. D-Altronate + NAD+ <=> D-Tagaturonate + NADH + H+ (R02555, EC 1.1.1.58). Catalysed by tagaturonate reductase: BacF7301_18490.
3) D-Altronate <=> 2-Dehydro-3-deoxy-D-gluconate. D-Altronate <=> 2-Dehydro-3-deoxy-D-gluconate + H2O (R01540, EC 4.2.1.7). Catalysed by altronate hydrolase: BacF7301_20815.
4) 2-Dehydro-3-deoxy-D-gluconate <=> 2-Dehydro-3-deoxy-6-phospho-D-gluconate. ATP + 2-Dehydro-3-deoxy-D-gluconate <=> ADP + 2-Dehydro-3-deoxy-6-phospho-D-gluconate (R01541, EC 2.7.1.45). Catalysed by 2-dehydro-3-deoxygluconokinase: BacF7301_20805.
5) 2-Dehydro-3-deoxy-6-phospho-D-gluconate <=> Pyruvate + D-Glyceraldehyde 3-phosphate. 2-Dehydro-3-deoxy-6-phospho-D-gluconate <=> D-Glyceraldehyde 3-phosphate + Pyruvate (R05605, EC 4.1.2.14). Catalysed by 2-dehydro-3-deoxyphosphogluconate aldolase / (4S)-4-hydroxy-2-oxoglutarate aldolase: BacF7301_20800.

Adenine ribonucleotide biosynthesis, IMP => ADP,ATP (module M00049, complete in this genome)
1) IMP <=> N6-(1,2-Dicarboxyethyl)-AMP. GTP + IMP + L-Aspartate <=> GDP + Orthophosphate + N6-(1,2-Dicarboxyethyl)-AMP (R01135, EC 6.3.4.4). Catalysed by adenylosuccinate synthase: BacF7301_24130.
2) N6-(1,2-Dicarboxyethyl)-AMP <=> AMP. N6-(1,2-Dicarboxyethyl)-AMP <=> Fumarate + AMP (R01083, EC 4.3.2.2). Catalysed by adenylosuccinate lyase: purB (BacF7301_08620).
3) AMP <=> ADP. ATP + AMP <=> 2 ADP (R00127, EC 2.7.4.3). Catalysed by adenylate kinase: BacF7301_11760.
4) ADP <=> ATP. ATP + NDP <=> ADP + Nucleoside triphosphate (R00331, EC 2.7.4.6). Catalysed by nucleoside-diphosphate kinase: ndk.

CMP-KDO biosynthesis, ribulose-5P => CMP-KDO (module M00063, complete in this genome)
1) D-Ribulose 5-phosphate <=> D-Arabinose 5-phosphate. D-Arabinose 5-phosphate <=> D-Ribulose 5-phosphate (R01530, EC 5.3.1.13). Catalysed by arabinose-5-phosphate isomerase: BacF7301_05695.
2) D-Arabinose 5-phosphate <=> 3-Deoxy-D-manno-octulosonate 8-phosphate. 3-Deoxy-D-manno-octulosonate 8-phosphate + Orthophosphate <=> Phosphoenolpyruvate + D-Arabinose 5-phosphate + H2O (R03254, EC 2.5.1.55). Catalysed by 2-dehydro-3-deoxyphosphooctonate aldolase (KDO 8-P synthase): kdsA (BacF7301_11290).
3) 3-Deoxy-D-manno-octulosonate 8-phosphate <=> 3-Deoxy-D-manno-octulosonate. 3-Deoxy-D-manno-octulosonate 8-phosphate + H2O <=> 3-Deoxy-D-manno-octulosonate + Orthophosphate (R03350, EC 3.1.3.45). Catalysed by 3-deoxy-D-manno-octulosonate 8-phosphate phosphatase (KDO 8-P phosphatase): BacF7301_23395.
4) 3-Deoxy-D-manno-octulosonate <=> CMP-3-deoxy-D-manno-octulosonate. CTP + 3-Deoxy-D-manno-octulosonate <=> Diphosphate + CMP-3-deoxy-D-manno-octulosonate (R03351, EC 2.7.7.38). Catalysed by 3-deoxy-manno-octulosonate cytidylyltransferase (CMP-KDO synthetase): kdsB (BacF7301_18860).

C1-unit interconversion, prokaryotes (module M00140, complete in this genome)
1) Tetrahydrofolate <=> 5,10-Methylenetetrahydrofolate. 5,10-Methylenetetrahydrofolate + Glycine + H2O <=> Tetrahydrofolate + L-Serine (R00945, EC 2.1.2.1). Catalysed by glycine hydroxymethyltransferase: BacF7301_19115.
2) 5,10-Methylenetetrahydrofolate <=> 5,10-Methenyltetrahydrofolate. 5,10-Methylenetetrahydrofolate + NADP+ <=> 5,10-Methenyltetrahydrofolate + NADPH (R01220, EC 1.5.1.5). Catalysed by methylenetetrahydrofolate dehydrogenase (NADP+) / methenyltetrahydrofolate cyclohydrolase: folD (BacF7301_23030).
3) 5,10-Methenyltetrahydrofolate <=> 10-Formyltetrahydrofolate. 5,10-Methenyltetrahydrofolate + H2O <=> 10-Formyltetrahydrofolate + H+ (R01655, EC 3.5.4.9). Catalysed by methylenetetrahydrofolate dehydrogenase (NADP+) / methenyltetrahydrofolate cyclohydrolase: folD; methenyltetrahydrofolate cyclohydrolase: BacF7301_02080.
4) 10-Formyltetrahydrofolate <=> Tetrahydrofolate. Tetrahydrofolate + Formate + ATP <=> ADP + Orthophosphate + 10-Formyltetrahydrofolate (R00943, EC 6.3.4.3). Catalysed by formate--tetrahydrofolate ligase: BacF7301_19120.

Histidine degradation, histidine => N-formiminoglutamate => glutamate (module M00045, complete in this genome)
1) L-Histidine <=> Urocanate. L-Histidine <=> Urocanate + Ammonia (R01168, EC 4.3.1.3). Catalysed by histidine ammonia-lyase: hutH (BacF7301_02075), BacF7301_09555.
2) Urocanate <=> 4-Imidazolone-5-propanoate. 4-Imidazolone-5-propanoate <=> Urocanate + H2O (R02914, EC 4.2.1.49). Catalysed by urocanate hydratase: BacF7301_02095.
3) 4-Imidazolone-5-propanoate <=> N-Formimino-L-glutamate. 4-Imidazolone-5-propanoate + H2O <=> N-Formimino-L-glutamate (R02288, EC 3.5.2.7). Catalysed by imidazolonepropionase: BacF7301_02085.
4) N-Formimino-L-glutamate <=> N-Formyl-L-glutamate. Reaction R02286. No gene is listed for this step.
5) N-Formyl-L-glutamate <=> L-Glutamate. Reaction R00525. No gene is listed for this step.
- Alternative to steps 4-5: N-Formimino-L-glutamate <=> L-Glutamate. 5-Formiminotetrahydrofolate + L-Glutamate <=> Tetrahydrofolate + N-Formimino-L-glutamate (R02287, EC 2.1.2.5). Catalysed by glutamate formiminotransferase / 5-formyltetrahydrofolate cyclo-ligase: ftcD (BacF7301_02090).

Isoleucine biosynthesis, pyruvate => 2-oxobutanoate (module M00535, complete in this genome)
1) Pyruvate <=> (R)-2-Methylmalate. Acetyl-CoA + Pyruvate + H2O <=> (R)-2-Methylmalate + CoA (R07399, EC 2.3.3.21). Catalysed by (R)-citramalate synthase: BacF7301_24185.
2) (R)-2-Methylmalate <=> 2-Methylmaleate. (R)-2-Methylmalate <=> 2-Methylmaleate + H2O (R03896, EC 4.2.1.35). Catalysed by 3-isopropylmalate/(R)-2-methylmalate dehydratase large subunit: leuC (BacF7301_24195); 3-isopropylmalate/(R)-2-methylmalate dehydratase small subunit: leuD (BacF7301_24190).
3) 2-Methylmaleate <=> D-erythro-3-Methylmalate. 2-Methylmaleate + H2O <=> D-erythro-3-Methylmalate (R03898, EC 4.2.1.35). Catalysed by 3-isopropylmalate/(R)-2-methylmalate dehydratase large subunit: leuC; 3-isopropylmalate/(R)-2-methylmalate dehydratase small subunit: leuD.
4) D-erythro-3-Methylmalate <=> 2-Oxobutanoate. 2-Oxobutanoate + CO2 + NADH + H+ <=> D-erythro-3-Methylmalate + NAD+ (R00994, EC 1.1.1.85). Catalysed by 3-isopropylmalate dehydrogenase: leuB (BacF7301_24180).

Glycine cleavage system (module M00621, complete in this genome)
1) Glycine + Lipoylprotein <=> [Protein]-S8-aminomethyldihydrolipoyllysine + CO2 (R03425, EC 1.4.4.2). Catalysed by glycine cleavage system P protein (glycine dehydrogenase): gcvP (BacF7301_17035).
2) [Protein]-S8-aminomethyldihydrolipoyllysine + Tetrahydrofolate <=> Dihydrolipoylprotein + 5,10-Methylenetetrahydrofolate + Ammonia (R04125, EC 2.1.2.10). Catalysed by glycine cleavage system T protein (aminomethyltransferase): gcvT (BacF7301_13175).
3) Dihydrolipoylprotein <=> Lipoylprotein. Dihydrolipoylprotein + NAD+ <=> Lipoylprotein + NADH + H+ (R03815, EC 1.8.1.4). Catalysed by dihydrolipoyl dehydrogenase: lpdA.
4) From the substrate of step 2: Glycine + Tetrahydrofolate <=> Ammonia + 5,10-Methylenetetrahydrofolate. Glycine + Tetrahydrofolate + NAD+ <=> 5,10-Methylenetetrahydrofolate + Ammonia + CO2 + NADH + H+ (R01221, EC 1.4.1.27). Catalysed by glycine cleavage system P protein (glycine dehydrogenase): gcvP; dihydrolipoyl dehydrogenase: lpdA; glycine cleavage system T protein (aminomethyltransferase): gcvT; glycine cleavage system H protein: gcvH (BacF7301_01565).

Leucine biosynthesis, 2-oxoisovalerate => 2-oxoisocaproate (module M00432, complete in this genome)
1) 3-Methyl-2-oxobutanoic acid + Acetyl-CoA <=> alpha-Isopropylmalate. alpha-Isopropylmalate + CoA <=> Acetyl-CoA + 3-Methyl-2-oxobutanoic acid + H2O (R01213, EC 2.3.3.13). Catalysed by 2-isopropylmalate synthase: BacF7301_24200.
2) alpha-Isopropylmalate => (2R,3S)-3-Isopropylmalate. alpha-Isopropylmalate <=> 2-Isopropylmaleate + H2O (R03968, EC 4.2.1.33). Catalysed by 3-isopropylmalate/(R)-2-methylmalate dehydratase large subunit: leuC; 3-isopropylmalate/(R)-2-methylmalate dehydratase small subunit: leuD. Then: (2R,3S)-3-Isopropylmalate <=> 2-Isopropylmaleate + H2O (R04001, EC 4.2.1.33). Catalysed by 3-isopropylmalate/(R)-2-methylmalate dehydratase large subunit: leuC; 3-isopropylmalate/(R)-2-methylmalate dehydratase small subunit: leuD.
3) (2R,3S)-3-Isopropylmalate <=> 4-Methyl-2-oxopentanoate. (2R,3S)-3-Isopropylmalate + NAD+ <=> (2S)-2-Isopropyl-3-oxosuccinate + NADH + H+ (R04426, EC 1.1.1.85). Catalysed by 3-isopropylmalate dehydrogenase: leuB. Then: 4-Methyl-2-oxopentanoate + CO2 <=> (2S)-2-Isopropyl-3-oxosuccinate (R01652). Non-enzymatic.

Pyruvate oxidation, pyruvate => acetyl-CoA (module M00307, complete in this genome)
1) Pyruvate + Thiamin diphosphate => 2-(alpha-Hydroxyethyl)thiamine diphosphate. Pyruvate + Thiamin diphosphate <=> 2-(alpha-Hydroxyethyl)thiamine diphosphate + CO2 (R00014, EC 2.2.1.6). Catalysed by acetolactate synthase I/II/III large subunit: ilvB; acetolactate synthase I/III small subunit: ilvN.
2) 2-(alpha-Hydroxyethyl)thiamine diphosphate + Enzyme N6-(lipoyl)lysine => [Dihydrolipoyllysine-residue acetyltransferase] S-acetyldihydrolipoyllysine + Thiamin diphosphate. Reaction R03270. No gene is listed for this step.
3) [Dihydrolipoyllysine-residue acetyltransferase] S-acetyldihydrolipoyllysine => Acetyl-CoA + Enzyme N6-(dihydrolipoyl)lysine. Reaction R02569. No gene is listed for this step.
- Alternative to steps 1-3: Pyruvate <=> Acetyl-CoA. Pyruvate + CoA + NAD+ <=> Acetyl-CoA + CO2 + NADH + H+ (R00209, EC 1.2.1.104). Catalysed by dihydrolipoyl dehydrogenase: lpdA. Alternatively: 2 Reduced ferredoxin + Acetyl-CoA + CO2 + 2 H+ <=> 2 Oxidized ferredoxin + Pyruvate + CoA (R01196, EC 1.2.7.1, 1.2.7.11). Catalysed by 2-oxoglutarate/2-oxoacid ferredoxin oxidoreductase subunit alpha: BacF7301_03170, BacF7301_15380; 2-oxoglutarate/2-oxoacid ferredoxin oxidoreductase subunit beta: BacF7301_03175, BacF7301_15370; pyruvate-ferredoxin/flavodoxin oxidoreductase: nifJ (BacF7301_23620). Alternatively: Pyruvate + CoA + Oxidized flavodoxin <=> Acetyl-CoA + CO2 + Reduced flavodoxin (R10866, EC 1.2.8.1). Catalysed by pyruvate-ferredoxin/flavodoxin oxidoreductase: nifJ.
4) Enzyme N6-(dihydrolipoyl)lysine <=> Enzyme N6-(lipoyl)lysine. Reaction R07618 (lpdA), as in step 6 of module M00009.

dTDP-L-Rha biosynthesis, Glc-1P => dTDP-L-Rha (module M00793, complete in this genome)
1) D-Glucose 1-phosphate <=> dTDP-glucose. dTTP + D-Glucose 1-phosphate <=> Diphosphate + dTDP-glucose (R02328, EC 2.7.7.24). Catalysed by glucose-1-phosphate thymidylyltransferase: rfbA (BacF7301_25160).
2) dTDP-glucose <=> dTDP-4-oxo-6-deoxy-D-glucose. dTDP-glucose <=> dTDP-4-oxo-6-deoxy-D-glucose + H2O (R06513, EC 4.2.1.46). Catalysed by dTDP-glucose 4,6-dehydratase: rfbB (BacF7301_15815), rfbB (BacF7301_25155).
3) dTDP-4-oxo-6-deoxy-D-glucose <=> dTDP-4-dehydro-beta-L-rhamnose (R06514, EC 5.1.3.13). Catalysed by dTDP-4-dehydrorhamnose 3,5-epimerase: rfbC (BacF7301_18450).
4) dTDP-4-dehydro-beta-L-rhamnose <=> dTDP-L-rhamnose. dTDP-L-rhamnose + NADP+ <=> dTDP-4-dehydro-beta-L-rhamnose + NADPH + H+ (R02777, EC 1.1.1.133). Catalysed by dTDP-4-dehydrorhamnose reductase: BacF7301_19190, rfbD (BacF7301_23530).

Lipoic acid biosynthesis, plants and bacteria, octanoyl-ACP => dihydrolipoyl-E2/H (module M00881, complete in this genome)
1) Octanoyl-[acp] <=> [Lipoyl-carrier protein E2]-N6-octanoyl-L-lysine. Octanoyl-[acp] + Lipoyl-carrier protein E2 <=> [Lipoyl-carrier protein E2]-N6-octanoyl-L-lysine + Acyl-carrier protein (R12427, EC 2.3.1.181). Catalysed by lipoyl(octanoyl) transferase: lipB (BacF7301_17085).
2) [Lipoyl-carrier protein E2]-N6-octanoyl-L-lysine <=> Enzyme N6-(dihydrolipoyl)lysine. [Lipoyl-carrier protein E2]-N6-octanoyl-L-lysine + [Fe-S] cluster scaffold protein carrying a [4Fe-4S]2+ cluster + 2 S-Adenosyl-L-methionine + 2 Reduced [2Fe-2S] ferredoxin + 8 H+ <=> Enzyme N6-(dihydrolipoyl)lysine + [Fe-S] cluster scaffold protein + 2 Hydrogen sulfide + 4 Fe2+ + 2 L-Methionine + 2 5'-Deoxyadenosine + 2 Oxidized [2Fe-2S] ferredoxin (R12423, EC 2.8.1.8). Catalysed by lipoyl synthase: lipA (BacF7301_10785).
3) From the substrate of step 1: Octanoyl-[acp] <=> [Glycine cleavage system H]-N6-octanoyl-L-lysine. Octanoyl-[acp] + Glycine cleavage system H <=> [Glycine cleavage system H]-N6-octanoyl-L-lysine + Acyl-carrier protein (R12428, EC 2.3.1.181). Catalysed by lipoyl(octanoyl) transferase: lipB.
4) [Glycine cleavage system H]-N6-octanoyl-L-lysine <=> Dihydrolipoylprotein. [Glycine cleavage system H]-N6-octanoyl-L-lysine + [Fe-S] cluster scaffold protein carrying a [4Fe-4S]2+ cluster + 2 S-Adenosyl-L-methionine + 2 Reduced [2Fe-2S] ferredoxin + 8 H+ <=> Dihydrolipoylprotein + [Fe-S] cluster scaffold protein + 2 Hydrogen sulfide + 4 Fe2+ + 2 L-Methionine + 2 5'-Deoxyadenosine + 2 Oxidized [2Fe-2S] ferredoxin (R12424, EC 2.8.1.8). Catalysed by lipoyl synthase: lipA.

UDP-L-FucNAc biosynthesis, UDP-GlcNAc => UDP-L-FucNAc (module M00923, complete in this genome)
1) UDP-N-acetyl-alpha-D-glucosamine <=> UDP-2-acetamido-2,6-dideoxy-beta-L-arabino-hexos-4-ulose. UDP-N-acetyl-alpha-D-glucosamine <=> UDP-2-acetamido-2,6-dideoxy-beta-L-arabino-hexos-4-ulose + H2O (R09697, EC 4.2.1.115). Catalysed by UDP-N-acetylglucosamine 4,6-dehydratase: BacF7301_20300.
2) UDP-2-acetamido-2,6-dideoxy-beta-L-arabino-hexos-4-ulose <=> UDP-2-acetamido-2,6-dideoxy-beta-L-lyxo-4-hexulose (R12553, EC 1.1.1.367). Catalysed by UDP-2-acetamido-2,6-beta-L-arabino-hexul-4-ose reductase: BacF7301_20295.
3) UDP-2-acetamido-2,6-dideoxy-beta-L-lyxo-4-hexulose <=> UDP-2-acetamido-2,6-dideoxy-beta-L-talose. UDP-2-acetamido-2,6-dideoxy-beta-L-lyxo-4-hexulose + NADPH + H+ <=> UDP-2-acetamido-2,6-dideoxy-beta-L-talose + NADP+ (R12552, EC 1.1.1.367). Catalysed by UDP-2-acetamido-2,6-beta-L-arabino-hexul-4-ose reductase: BacF7301_20295.
4) UDP-2-acetamido-2,6-dideoxy-beta-L-talose <=> UDP-N-acetyl-beta-L-fucosamine (R10676, EC 5.1.3.28). Catalysed by UDP-N-acetyl-L-fucosamine synthase: BacF7301_20290.

Serine biosynthesis, glycerate-3P => serine (module M00020, complete in this genome)
1) 3-Phospho-D-glycerate <=> 3-Phosphonooxypyruvate. 3-Phospho-D-glycerate + NAD+ <=> 3-Phosphonooxypyruvate + NADH + H+ (R01513, EC 1.1.1.95). Catalysed by D-3-phosphoglycerate dehydrogenase / 2-oxoglutarate reductase: BacF7301_17005.
2) 3-Phosphonooxypyruvate <=> O-Phospho-L-serine. O-Phospho-L-serine + 2-Oxoglutarate <=> 3-Phosphonooxypyruvate + L-Glutamate (R04173, EC 2.6.1.52). Catalysed by phosphoserine aminotransferase: serC (BacF7301_17000).
3) O-Phospho-L-serine <=> L-Serine. O-Phospho-L-serine + H2O <=> L-Serine + Orthophosphate (R00582, EC 3.1.3.3). Catalysed by phosphoserine phosphatase: serB (BacF7301_18430).

Proline biosynthesis, glutamate => proline (module M00015, complete in this genome)
1) L-Glutamate <=> L-Glutamyl 5-phosphate. ATP + L-Glutamate <=> ADP + L-Glutamyl 5-phosphate (R00239, EC 2.7.2.11). Catalysed by glutamate 5-kinase: proB (BacF7301_08085).
2) L-Glutamyl 5-phosphate <=> L-Glutamate 5-semialdehyde. L-Glutamate 5-semialdehyde + Orthophosphate + NADP+ <=> L-Glutamyl 5-phosphate + NADPH + H+ (R03313, EC 1.2.1.41). Catalysed by glutamate-5-semialdehyde dehydrogenase: BacF7301_08070.
3) L-Glutamate 5-semialdehyde <=> (S)-1-Pyrroline-5-carboxylate. L-Glutamate 5-semialdehyde <=> (S)-1-Pyrroline-5-carboxylate + H2O (R03314). Non-enzymatic.
4) (S)-1-Pyrroline-5-carboxylate <=> L-Proline. L-Proline + NADP+ <=> (S)-1-Pyrroline-5-carboxylate + NADPH + H+ (R01251, EC 1.5.1.2). Catalysed by pyrroline-5-carboxylate reductase: proC (BacF7301_07410).

Phosphatidylethanolamine (PE) biosynthesis, PA => PS => PE (module M00093, complete in this genome)
1) Phosphatidate <=> CDP-diacylglycerol. CTP + Phosphatidate <=> Diphosphate + CDP-diacylglycerol (R01799, EC 2.7.7.41). Catalysed by phosphatidate cytidylyltransferase: BacF7301_09875, BacF7301_12020.
2) CDP-diacylglycerol <=> Phosphatidylserine. CDP-diacylglycerol + L-Serine <=> CMP + Phosphatidylserine (R01800, EC 2.7.8.8). Catalysed by CDP-diacylglycerol---serine O-phosphatidyltransferase: pssA (BacF7301_00440).
3) Phosphatidylserine <=> Phosphatidylethanolamine. Phosphatidylserine <=> Phosphatidylethanolamine + CO2 (R02055, EC 4.1.1.65). Catalysed by phosphatidylserine decarboxylase: BacF7301_00435.

GDP-Man biosynthesis, Man => GDP-Man (module M01015, complete in this genome)
1) D-Mannose <=> D-Mannose 6-phosphate. ATP + D-Mannose <=> ADP + D-Mannose 6-phosphate (R01326, EC 2.7.1.1). Catalysed by hexokinase: BacF7301_24245.
2) D-Mannose 6-phosphate <=> D-Mannose 1-phosphate (R01818, EC 5.4.2.8). Catalysed by phosphomannomutase: glmM (BacF7301_09600).
3) D-Mannose 1-phosphate <=> GDP-mannose. GTP + D-Mannose 1-phosphate <=> Diphosphate + GDP-mannose (R00885, EC 2.7.7.13). Catalysed by mannose-1-phosphate guanylyltransferase: BacF7301_02550, BacF7301_20245.

Cysteine biosynthesis, serine => cysteine (module M00021, complete in this genome)
1) L-Serine <=> O-Acetyl-L-serine. L-Serine + Acetyl-CoA <=> O-Acetyl-L-serine + CoA (R00586, EC 2.3.1.30). Catalysed by serine O-acetyltransferase: BacF7301_05485.
2) O-Acetyl-L-serine + Hydrogen sulfide <=> L-Cysteine. O-Acetyl-L-serine + Hydrogen sulfide <=> L-Cysteine + Acetate (R00897, EC 2.5.1.47). Catalysed by cysteine synthase: cysK (BacF7301_04320), cysK (BacF7301_24165).

Phosphate acetyltransferase-acetate kinase pathway, acetyl-CoA => acetate (module M00579, complete in this genome)
1) Acetyl-CoA <=> Acetyl phosphate. Acetyl-CoA + Orthophosphate <=> CoA + Acetyl phosphate (R00230, EC 2.3.1.8). Catalysed by phosphate acetyltransferase: pta (BacF7301_07900).
2) Acetyl phosphate <=> Acetate. ATP + Acetate <=> ADP + Acetyl phosphate (R00315, EC 2.7.2.1). Catalysed by acetate kinase: BacF7301_07905.

CAM (Crassulacean acid metabolism), light (module M00169, complete in this genome)
1) (S)-Malate <=> Pyruvate + CO2. (S)-Malate + NADP+ <=> Pyruvate + CO2 + NADPH + H+ (R00216, EC 1.1.1.40). Catalysed by malate dehydrogenase (oxaloacetate-decarboxylating)(NADP+): BacF7301_24870.
2) Pyruvate <=> Phosphoenolpyruvate. ATP + Pyruvate + Orthophosphate <=> AMP + Phosphoenolpyruvate + Diphosphate (R00206, EC 2.7.9.1). Catalysed by pyruvate, orthophosphate dikinase: BacF7301_19700.

Glycogen degradation, glycogen => glucose-6P (module M00855, complete in this genome)
1) Starch <=> D-Glucose 1-phosphate. Starch + Orthophosphate <=> Amylose + D-Glucose 1-phosphate (R02111, EC 2.4.1.1). Catalysed by glycogen phosphorylase: BacF7301_21065; 4-alpha-glucanotransferase: BacF7301_00020; pullulanase: pulA (BacF7301_14110).
2) D-Glucose 1-phosphate <=> D-Glucose 6-phosphate (R08639, EC 5.4.2.2). Catalysed by phosphoglucomutase: BacF7301_22730.

Proline degradation, proline => glutamate (module M00970, complete in this genome)
1) L-Proline <=> (S)-1-Pyrroline-5-carboxylate. L-Proline + Quinone <=> (S)-1-Pyrroline-5-carboxylate + Hydroquinone (R01253, EC 1.5.5.2). Catalysed by RHH-type transcriptional regulator, proline utilization regulon repressor / proline dehydrogenase / delta 1-pyrroline-5-carboxylate dehydrogenase: BacF7301_04630.
2) (S)-1-Pyrroline-5-carboxylate <=> L-Glutamate 5-semialdehyde. L-Glutamate 5-semialdehyde <=> (S)-1-Pyrroline-5-carboxylate + H2O (R03314). Non-enzymatic.
3) L-Glutamate 5-semialdehyde <=> L-Glutamate. L-Glutamate 5-semialdehyde + NADP+ + H2O <=> L-Glutamate + NADPH + H+ (R13148, EC 1.2.1.88). Catalysed by RHH-type transcriptional regulator, proline utilization regulon repressor / proline dehydrogenase / delta 1-pyrroline-5-carboxylate dehydrogenase: BacF7301_04630.

GDP-L-Fuc biosynthesis, GDP-Man => GDP-L-Fuc (module M01016, complete in this genome)
1) GDP-mannose <=> GDP-4-dehydro-6-deoxy-D-mannose. GDP-mannose <=> GDP-4-dehydro-6-deoxy-D-mannose + H2O (R00888, EC 4.2.1.47). Catalysed by GDPmannose 4,6-dehydratase: gmd (BacF7301_16650).
2) GDP-4-dehydro-6-deoxy-D-mannose <=> GDP-L-fucose. GDP-L-fucose + NADP+ <=> GDP-4-dehydro-6-deoxy-D-mannose + NADPH + H+ (R05692, EC 1.1.1.271). Catalysed by GDP-L-fucose synthase: BacF7301_16645.

UDP-GlcA/GalA biosynthesis, UDP-Glc => UDP-GlcA => UDP-GalA (module M00999, complete in this genome)
1) UDP-glucose <=> UDP-glucuronate. UDP-glucose + H2O + 2 NAD+ <=> UDP-glucuronate + 2 NADH + 2 H+ (R00286, EC 1.1.1.22). Catalysed by UDPglucose 6-dehydrogenase: BacF7301_18445, BacF7301_20010, BacF7301_21375.
2) UDP-glucuronate <=> UDP-D-galacturonate (R01385, EC 5.1.3.6). Catalysed by UDP-glucuronate 4-epimerase: BacF7301_21380.

UDP-ManNAcA biosynthesis, UDP-GlcNAc => UDP-ManNAcA (module M01014, complete in this genome)
1) UDP-N-acetyl-alpha-D-glucosamine <=> UDP-N-acetyl-D-mannosamine (R00420, EC 5.1.3.14). Catalysed by UDP-N-acetylglucosamine 2-epimerase (non-hydrolysing): wecB (BacF7301_16745), wecB (BacF7301_20325).
